D-Alanine metabolism in Neisseria meningitidis serogroup B / serotype 15 (strain H44/76)
Subsystem of Path2Models BMID000000142362, a genome-scale metabolic model of Neisseria meningitidis serogroup B / serotype 15 (strain H44/76). It holds 2 reactions and 2 genes.
The model assigns no subsystems; reactions are grouped by the KEGG pathway of their KEGG reaction, so a group may be only a fragment of its pathway. Arrows are two-way because the pipeline did not curate directions.

1. D-alanine:D-alanine ligase (ADP-forming) (MNXR614_i), EC 6.3.2.4
   H(+) + D-alanyl-D-alanine + ADP + phosphate ⇌ 2 D-alanine zwitterion + ATP  (intracellular)
   Genes: NMBH4476_0418

2. alanine racemase (MNXR626_i), EC 5.1.1.1
   D-alanine zwitterion ⇌ L-alanine zwitterion  (intracellular)
   Genes: NMBH4476_0576

Genes: NMBH4476_0418, NMBH4476_0576